One subsystem of Lactobacillus delbrueckii subsp. bulgaricus ATCC 11842 = JCM 1002 (Tjmoutinho/Lactobacillus), a genome-scale metabolic model of Lactobacillus delbrueckii subsp. bulgaricus ATCC 11842 = JCM 1002: 11 reactions and 13 genes.
The model file names no subsystems; reactions are grouped by the subsystem or pathway that their identifiers have in BiGG, VMH, KEGG or MetaCyc, so a group may be only a fragment of its pathway.

- ATP + D-Ribose <-> ADP + H+ + ribose-5-phosphate in the cytosol. ATP:D-ribose 5-phosphotransferase (EC 2.7.1.15), encoded by 390333_._12_._peg_._275.
- ATP + ribose-5-phosphate <-> AMP + H+ + PRPP in the cytosol. ATP:D-ribose-5-phosphate diphosphotransferase (EC 2.7.6.1), encoded by 390333_._12_._peg_._43 or 390333_._12_._peg_._745.
- ATP + Glycerate <-> ADP + H+ + 2-Phospho-D-glycerate in the cytosol. ATP:(R)-glycerate 2-phosphotransferase (EC 2.7.1.-, 2.7.1.165, 2.7.1.31), encoded by 390333_._12_._peg_._1546.
- ADP + H+ + deoxyribose-5-phosphate <-> ATP + Thyminose in the cytosol. Deoxyribokinase (EC 2.7.1.15), encoded by 390333_._12_._peg_._275.
- NADP + beta-D-Glucose 6-phosphate <-> NADPH + H+ + 6-phospho-D-glucono-1-5-lactone in the cytosol. beta-D-Glucose-6-phosphate:NADP+ 1-oxoreductase (EC 1.1.1.49), encoded by 390333_._12_._peg_._1863 or 390333_._12_._peg_._1864.
- H2O + 6-phospho-D-glucono-1-5-lactone -> H+ + 6-Phospho-D-gluconate in the cytosol. 6-Phospho-D-glucono-1,5-lactone lactonohydrolase (EC 3.1.1.31), encoded by 390333_._12_._peg_._352.
- NADP + 6-Phospho-D-gluconate -> NADPH + CO2 + D-Ribulose5-phosphate in the cytosol. 6-Phospho-D-gluconate:NADP+ 2-oxidoreductase (decarboxylating) (EC 1.1.1.351, 1.1.1.44), encoded by 390333_._12_._peg_._1751.
- D-Ribulose5-phosphate <-> D-Xylulose5-phosphate in the cytosol. D-Ribulose-5-phosphate 3-epimerase (EC 5.1.3.1), encoded by 390333_._12_._peg_._276 or 390333_._12_._peg_._2638.
- Phosphate + D-Xylulose5-phosphate -> H2O + Glyceraldehyde3-phosphate + Acetylphosphate in the cytosol. D-Xylulose 5-phosphate D-glyceraldehyde-3-phosphate-lyase (adding phosphate; acetyl-phosphate-forming) (EC 4.1.2.22, 4.1.2.9), encoded by 390333_._12_._peg_._282 or 390333_._12_._peg_._283 or 390333_._12_._peg_._284.
- Glyceraldehyde3-phosphate + Sedoheptulose7-phosphate -> ribose-5-phosphate + D-Xylulose5-phosphate in the cytosol. Sedoheptulose-7-phosphate:D-glyceraldehyde-3-phosphate glycolaldehyde transferase (EC 2.2.1.1), no gene assigned.
- D-Ribulose5-phosphate -> ribose-5-phosphate in the cytosol. D-ribose-5-phosphate aldose-ketose-isomerase (EC 5.3.1.6), no gene assigned.

Genes: 390333_._12_._peg_._275, 390333_._12_._peg_._276, 390333_._12_._peg_._2638, 390333_._12_._peg_._1546, 390333_._12_._peg_._352, 390333_._12_._peg_._43, 390333_._12_._peg_._745, 390333_._12_._peg_._1751, 390333_._12_._peg_._282, 390333_._12_._peg_._283, 390333_._12_._peg_._284, 390333_._12_._peg_._1863, 390333_._12_._peg_._1864

Subsystem: Pentose phosphate pathway